One subsystem of AGORA 1.03 Clostridium bifermentans ATCC 19299, a genome-scale metabolic model of Clostridium bifermentans ATCC 19299: 16 reactions and 21 genes.

1. Hexosaminidase, EC 3.2.1.52
   N,N-diacetylchitobiose + H2O <=> 2 N-acetyl-D-glucosamine  (cytosol)
   Genes: g.208271.CDS.2886

2. CDPglucose 4,6-hydro-lyase
   CDPglucose => CDP-4-dehydro-6-deoxy-D-glucose + H2O  (cytosol)
   Genes: g.208271.CDS.750

3. CMP Sialic Acid Synthase
   N-acetylneuraminate + CTP => CMP-N-acetyl-beta-neuraminate(2-) + Diphosphate  (cytosol)
   Genes: g.208271.CDS.2675

4. Hexokinase (D-Glucosamine:ATP), EC 2.7.1.1, 2.7.1.8
   ATP + D-Glucosamine => ADP + D-Glucosamine 6-phosphate + H+  (cytosol)
   Genes: g.208271.CDS.668

5. Glucosamine-6-Phosphate Deaminase, EC 3.5.99.6
   D-Glucosamine 6-phosphate + H2O => D-Fructose 6-phosphate + Ammonium  (cytosol)
   Genes: g.208271.CDS.241

6. Glutamine-Fructose-6-Phosphate Transaminase, EC 2.6.1.16
   D-Fructose 6-phosphate + L-glutamine => D-Glucosamine 6-phosphate + L-glutamate(1-)  (cytosol)
   Genes: g.208271.CDS.215

7. Phosphoacetylglucosamine Mutase, EC 5.4.2.3
   N-acetyl-D-glucosamine 6-phosphate(2-) <=> N-Acetyl-D-glucosamine 1-phosphate  (cytosol)
   Genes: g.208271.CDS.1303

8. UDP-N-Acetylglucosamine Diphosphorylase, EC 2.7.7.23
   N-Acetyl-D-glucosamine 1-phosphate + H+ + UTP => Diphosphate + UDP-N-acetyl-alpha-D-glucosamine(2-)  (cytosol)
   Genes: ((g.208271.CDS.2526 or g.208271.CDS.2716) and (g.208271.CDS.2526 or g.208271.CDS.2716)) or g.208271.CDS.493

9. UDP-N-acetylglucosamine 2-epimerase, EC 5.1.3.14
   UDP-N-acetyl-alpha-D-glucosamine(2-) <=> UDP-N-acetyl-D-mannosamine  (cytosol)
   Genes: g.208271.CDS.202

10. beta-1,4-N-acetylmannosaminyltransferase
   UDP-N-acetyl-D-mannosamine + Undecaprenyl diphospho N-acetyl-glucosamine <=> N-Acetyl-beta-D-mannosaminyl-1,4-N-acetyl-D- glucosaminyldiphosphoundecaprenol + H+ + UDP  (cytosol)
   Genes: unknown gene

11. UDP-N-acetyl-D-glucosamine 2-epimerase (Hydrolysis), EC 3.2.1.183, 5.1.3.14, 5.1.3.7
   H2O + UDP-N-acetyl-alpha-D-glucosamine(2-) <=> N-acetyl-D-mannosamine + H+ + UDP  (cytosol)
   Genes: g.208271.CDS.202

12. N-Acetyl-D-Mannosamine Kinase, EC 2.7.1.60
   N-acetyl-D-mannosamine + ATP => N-acetyl-D-mannosamine 6-phosphate(2-) + ADP + H+  (cytosol)
   Genes: g.208271.CDS.531 or g.208271.CDS.1350

13. N-acetylmannosamine 6-phosphate epimerase, EC 5.1.3.9
   N-acetyl-D-mannosamine 6-phosphate(2-) <=> N-acetyl-D-glucosamine 6-phosphate(2-)  (cytosol)
   Genes: g.208271.CDS.3395

14. N-Acetylglucosamine-6-Phosphate Deacetylase, EC 3.5.1.25
   N-acetyl-D-glucosamine 6-phosphate(2-) + H2O => acetate + D-Glucosamine 6-phosphate  (cytosol)
   Genes: g.208271.CDS.416

15. UDP-N-Acetylglucosamine 4-Epimerase, EC 5.1.3.2, 5.1.3.7
   UDP-N-acetyl-alpha-D-glucosamine(2-) <=> UDP-N-acetyl-D-galactosamine(2-)  (cytosol)
   Genes: g.208271.CDS.2193 or g.208271.CDS.1891

16. UDP-N-acetylglucosamine 1-carboxyvinyltransferase (EC 2.5.1.7)
   Phosphoenolpyruvate + UDP-N-acetyl-alpha-D-glucosamine(2-) <=> phosphate + UDP-N-acetyl-3-O-(1-carboxyvinyl)-D-glucosamine  (cytosol)
   Genes: g.208271.CDS.2313 or g.208271.CDS.2276 or g.208271.CDS.593 or g.208271.CDS.568

Genes: g.208271.CDS.1303, g.208271.CDS.416, g.208271.CDS.2886, g.208271.CDS.3395, g.208271.CDS.531, g.208271.CDS.1350, g.208271.CDS.750, g.208271.CDS.2675, g.208271.CDS.241, g.208271.CDS.215, g.208271.CDS.668, g.208271.CDS.202, g.208271.CDS.2193, g.208271.CDS.1891, g.208271.CDS.2313, g.208271.CDS.2276, g.208271.CDS.593, g.208271.CDS.568, g.208271.CDS.2526, g.208271.CDS.2716, g.208271.CDS.493

Subsystem: Aminosugar metabolism